reductive glycine pathway of autotrophic CO2 fixation in an organism or community that the file does not name
Subsystem of bsubtilis (hollowjellyfish0405/GEM-Analysis-gapseq-AlphaGEM-Zebrafish), a genome-scale metabolic model of an organism or community that the file does not name. It holds 10 reactions and 4 genes.

- ATP + CoA + Acetate → PPi + H+ + AMP + Acetyl-CoA in the cytosol. Acetate:CoA ligase (AMP-forming) (EC 6.2.1.1), encoded by sp_C0SPB0_C0SPB0 or sp_P39062_P39062.
- H+ + CO2 + Acetyl-CoA + 2 Reducedferredoxin ⇌ Pyruvate + CoA + 2 Oxidizedferredoxin in the cytosol. pyruvate ferredoxin oxidoreductase (EC 1.2.7.1, 1.2.7.2), no gene assigned.
- 2 H+ + Pyruvate + CoA + FMN → CO2 + Acetyl-CoA + FMNH2 in the cytosol. PDH2 (EC 1.2.7.1, 1.2.7.2), no gene assigned.
- CoA + 2-Oxobutyrate + 2 Oxidizedferredoxin → H+ + CO2 + Propionyl-CoA + 2 Reducedferredoxin in the cytosol. 2-oxobutanoate:ferredoxin 2-oxidoreductase (CoA-propionylating) (EC 1.2.7.1, 1.2.7.2), no gene assigned.
- ATP + Acetate ⇌ ADP + Acetylphosphate in the cytosol. ATP:acetate phosphotransferase (EC 2.7.2.1), encoded by sp_P37877_P37877.
- ATP + Acetate → PPi + Acetyl adenylate in the cytosol. ATP:acetate adenylyltransferase (EC 6.2.1.1), encoded by sp_C0SPB0_C0SPB0 or sp_P39062_P39062.
- CoA + Acetyl adenylate → H+ + AMP + Acetyl-CoA in the cytosol. acetyl adenylate:CoA acetyltransferase (EC 6.2.1.1), encoded by sp_C0SPB0_C0SPB0 or sp_P39062_P39062.
- ATP + Formate + Tetrahydrofolate → Phosphate + ADP + 10-Formyltetrahydrofolate in the cytosol. Formate:tetrahydrofolate ligase (ADP-forming) (EC 6.3.4.3), no gene assigned.
- H2O + 5-10-Methenyltetrahydrofolate ⇌ H+ + 10-Formyltetrahydrofolate in the cytosol. 5,10-Methenyltetrahydrofolate 5-hydrolase(decyclizing) (EC 3.5.4.9), encoded by sp_P54382_P54382.
- NADP + 5-10-Methylenetetrahydrofolate ⇌ NADPH + 5-10-Methenyltetrahydrofolate in the cytosol. 5,10-methylenetetrahydrofolate:NADP+ oxidoreductase (EC 1.5.1.5), encoded by sp_P54382_P54382.

Genes: sp_C0SPB0_C0SPB0, sp_P39062_P39062, sp_P37877_P37877, sp_P54382_P54382